One subsystem of AGORA2 Lachnoclostridium nov ERR1022273, a genome-scale metabolic model of Lachnoclostridium nov ERR1022273, version 2.01: 6 reactions and 5 genes.
Reactions are grouped by the subsystem they have in other AGORA2 strains.

1. N-acetylglutamate synthase, EC 2.3.1.1
   Acetyl-CoA + L-glutamate => N-acetyl-L-glutamate(2-) + Coenzyme A + proton  (cytoplasm)
   Genes: ERR1022273.contigs.RAST.CDS.453

2. N-acetyl-g-glutamyl-phosphate reductase, EC 1.2.1.38
   2-acetamido-5-oxopentanoate + Nicotinamide adenine dinucleotide phosphate + hydrogenphosphate <=> N-acetyl-L-gamma-glutamyl phosphate(3-) + proton + Nicotinamide adenine dinucleotide phosphate - reduced  (cytoplasm)
   Genes: ERR1022273.contigs.RAST.CDS.452

3. L-Glutamate 5-Semialdehyde Dehydratase (Spontaneous)
   L-Glutamate 5-semialdehyde => 1-Pyrroline-5-carboxylate + Water + proton  (cytoplasm)

4. ornithine carbamoyltransferase, EC 2.1.3.3
   Carbamoyl phosphate + Ornithine <=> L-citrulline + proton + hydrogenphosphate  (cytoplasm)
   Genes: ERR1022273.contigs.RAST.CDS.1114

5. Ornithine Decarboxylase, EC 4.1.1.17
   proton + Ornithine => Carbon dioxide + Putrescine  (cytoplasm)
   Genes: ERR1022273.contigs.RAST.CDS.85

6. Spermidine Synthase, EC 2.5.1.16
   S-Adenosylmethioninamine + Putrescine => 5-Methylthioadenosine + proton + Spermidine  (cytoplasm)
   Genes: ERR1022273.contigs.RAST.CDS.2638

Genes: ERR1022273.contigs.RAST.CDS.453, ERR1022273.contigs.RAST.CDS.452, ERR1022273.contigs.RAST.CDS.1114, ERR1022273.contigs.RAST.CDS.85, ERR1022273.contigs.RAST.CDS.2638

Subsystem: Urea cycle